iCHO3K_cho_generic_unblocked (LewisLabUCSD/iCHO3K): Transport, Lysosomal
Organism: an organism or community that the file does not name
84 reactions and 25 genes.
The model file names no subsystems; reactions are grouped by the subsystem or pathway that their identifiers have in BiGG, VMH, KEGG or MetaCyc, so a group may be only a fragment of its pathway.

reaction | equation | compartment | EC | gene rule | PMID
5-glutamyl-10FTHF transport, lysosomal | 10-formyltetrahydrofolate-[glu](5) [cytosol] -> 10-formyltetrahydrofolate-[glu](5) [lysosome] | several | - | - | -
6-glutamyl-10FTHF transport, lysosomal | 10-formyltetrahydrofolate-[glu](6) [cytosol] -> 10-formyltetrahydrofolate-[glu](6) [lysosome] | several | - | - | -
7-glutamyl-10FTHF transport, lysosomal | 10-formyltetrahydrofolate-[glu](7) [cytosol] -> 10-formyltetrahydrofolate-[glu](7) [lysosome] | several | - | - | -
10-Formyltetrahydrofolate lysosomal transport via diffusion | 10-formyltetrahydrofolate [cytosol] <-> 10-formyltetrahydrofolate [lysosome] | several | - | - | -
5-glutamyl-DHF transport, lysosomal | pentaglutamyl folate (dhf) [cytosol] -> pentaglutamyl folate (dhf) [lysosome] | several | - | - | -
5-glutamyl-THF transport, lysosomal | pentaglutamyl folate (thf) [cytosol] -> pentaglutamyl folate (thf) [lysosome] | several | - | - | -
6-glutamyl-DHF transport, lysosomal | haxglutamyl folate (dhf) [cytosol] -> haxglutamyl folate (dhf) [lysosome] | several | - | - | -
6-glutamyl-THF transport, lysosomal | hexaglutamyl folate (thf) [cytosol] -> hexaglutamyl folate (thf) [lysosome] | several | - | - | -
7-glutamyl-DHF transport, lysosomal | heptaglutamyl folate (dhf) [cytosol] -> heptaglutamyl folate (dhf) [lysosome] | several | - | - | -
7-glutamyl-THF transport, lysosomal | heptaglutamyl folate (thf) [cytosol] -> heptaglutamyl folate (thf) [lysosome] | several | - | - | -
acgagbside hs intracellular transport | alpha galnac globoside [cytosol] <-> alpha galnac globoside [lysosome] | several | - | - | -
N-acetyl-galactosamine lysosomal efflux | n-acetyl-d-galactosamine [lysosome] -> n-acetyl-d-galactosamine [cytosol] | several | - | - | -
N-acetyl-glucosamine lysosomal efflux | n-acetyl-d-glucosamine [lysosome] <-> n-acetyl-d-glucosamine [cytosol] | several | - | - | -
acgbgbside hs intracellular transport | beta galnac globoside [cytosol] <-> beta galnac globoside [lysosome] | several | - | - | -
N-acetylneuraminate transport into lysososme | n-acetylneuraminate [cytosol] + H+ [cytosol] <-> n-acetylneuraminate [lysosome] + H+ [lysosome] | several | - | 100757887 | -
adenosine facilated transport from lysosome | adenosine [lysosome] <-> adenosine [cytosol] | several | - | 100767453 | -
V-type ATPase, H+ transporting, lysosomal | atp c10h12n5o13p3 [cytosol] + h2o [cytosol] + 3 H+ [cytosol] -> adp c10h12n5o10p2 [cytosol] + 4 H+ [lysosome] + phosphate [cytosol] | several | 3.6.3.14 | ((100769769 and 100754687 and 100772184 and 100769759 and 100758035) or (100769769 and 100754687 and 100772184 and 100769759 and 100762360) or (100754687 and 100772184 and 100769759 and 100756648 and 100758035) or (100754687 and 100772184 and 100769759 and 100756648 and 100762360) or (100754687 and 100772184 and 100769759 and 100769769 and 100758035) or (100754687 and 100772184 and 100769759 and 100755303 and 100762360) or (100754687 and 100772184 and 100769759 and 100758035 and 100769769) or (100754687 and 100772184 and 100769759 and 100762360 and 100766909) or (100754687 and 100772184 and 100769759 and 100755303 and 100758035) or (100754687 and 100772184 and 100769759 and 100769769 and 100762360) or (100754687 and 100772184 and 100769759 and 100758035 and 100766909) or (100754687 and 100772184 and 100769759 and 100762360 and 100769769) or (100754687 and 100772184 and 100769759 and 100755303 and 100758035) or (100754687 and 100772184 and 100769759 and 100755303 and 100762360)) and ((100762500 and 100752884 and 100755187 and 100763093 and 100768315 and 100754134 and 100774299 and 100774665) or (100762500 and 100752884 and 100763970 and 100763093 and 100756094 and 100765179 and 100754134 and 100768315) or (100762500 and 100754134 and 100752884 and 100765359 and 100765179 and 100768315 and 100774665 and 100773930) or (100762500 and 100752884 and 100763093 and 100765359 and 100768315 and 100765179 and 100754134 and 100774665) or (100762500 and 100752884 and 100765359 and 100754134 and 100755187 and 100773930 and 100768315 and 100774665) or (100762500 and 100754134 and 100752884 and 100765359 and 100755187 and 100768315 and 100773930 and 100774665) or (100762500 and 100754134 and 100752884 and 100763970 and 100755187 and 100756094 and 100768315 and 100773930) or (100762500 and 100752884 and 100763093 and 100765179 and 100763970 and 100754134 and 100768315 and 100774665) or (100762500 and 100752884 and 100763970 and 100755187 and 100756094 and 100768315 and 100754134 and 100773930) or (100762500 and 100752884 and 100754134 and 100755187 and 100763093 and 100765359 and 100756094 and 100768315) or (100762500 and 100752884 and 100765359 and 100773930 and 100768315 and 100765179 and 100754134 and 100774665) or (100762500 and 100754134 and 100752884 and 100768315 and 100765179 and 100774299 and 100773930 and 100774665) or (100762500 and 100754134 and 100752884 and 100765359 and 100763093 and 100756094 and 100765179 and 100768315) or (100762500 and 100752884 and 100765359 and 100756094 and 100755187 and 100773930 and 100768315 and 100754134) or (100762500 and 100752884 and 100765179 and 100763970 and 100754134 and 100768315 and 100774665 and 100773930) or (100762500 and 100754134 and 100752884 and 100765359 and 100765179 and 100773930 and 100768315 and 100774665) or (100762500 and 100752884 and 100754134 and 100755187 and 100756094 and 100768315 and 100763970 and 100773930) or (100762500 and 100754134 and 100752884 and 100765359 and 100755187 and 100773930 and 100756094 and 100768315) or (100762500 and 100752884 and 100755187 and 100768315 and 100754134 and 100763970 and 100773930 and 100774665) or (100762500 and 100754134 and 100752884 and 100765359 and 100756094 and 100765179 and 100773930 and 100768315) or (100762500 and 100752884 and 100765359 and 100765179 and 100754134 and 100768315 and 100774665 and 100773930) or (100762500 and 100754134 and 100752884 and 100756094 and 100768315 and 100765179 and 100774299 and 100773930) or (100762500 and 100754134 and 100752884 and 100765359 and 100756094 and 100765179 and 100773930 and 100768315) or (100762500 and 100752884 and 100763970 and 100763093 and 100756094 and 100768315 and 100765179 and 100754134) or (100762500 and 100752884 and 100763093 and 100756094 and 100765179 and 100763970 and 100754134 and 100768315) or (100762500 and 100752884 and 100765359 and 100756094 and 100754134 and 100755187 and 100768315 and 100773930) or (100762500 and 100754134 and 100752884 and 100763970 and 100755187 and 100773930 and 100768315 and 100774665) or (100762500 and 100754134 and 100752884 and 100763970 and 100765179 and 100768315 and 100774665 and 100773930) or (100762500 and 100752884 and 100763970 and 100755187 and 100768315 and 100754134 and 100773930 and 100774665) or (100762500 and 100754134 and 100752884 and 100756094 and 100765179 and 100763970 and 100773930 and 100768315) or (100762500 and 100752884 and 100765179 and 100763970 and 100754134 and 100773930 and 100768315 and 100774665) or (100762500 and 100752884 and 100763093 and 100765359 and 100756094 and 100765179 and 100754134 and 100768315) or (100762500 and 100754134 and 100752884 and 100763970 and 100755187 and 100763093 and 100768315 and 100774665) or (100762500 and 100754134 and 100752884 and 100763093 and 100768315 and 100765179 and 100774299 and 100774665) or (100762500 and 100752884 and 100773930 and 100765359 and 100768315 and 100765179 and 100754134 and 100774665) or (100762500 and 100752884 and 100763970 and 100756094 and 100765179 and 100754134 and 100773930 and 100768315) or (100762500 and 100754134 and 100752884 and 100755187 and 100765359 and 100756094 and 100768315 and 100773930) or (100762500 and 100752884 and 100754134 and 100763970 and 100755187 and 100763093 and 100768315 and 100774665) or (100762500 and 100754134 and 100752884 and 100755187 and 100773930 and 100768315 and 100763970 and 100774665) or (100762500 and 100754134 and 100752884 and 100765359 and 100765179 and 100773930 and 100768315 and 100774665) or (100762500 and 100752884 and 100765359 and 100754134 and 100755187 and 100768315 and 100774665 and 100773930) or (100762500 and 100752884 and 100765359 and 100755187 and 100773930 and 100768315 and 100754134 and 100774665) or (100762500 and 100752884 and 100765359 and 100765179 and 100754134 and 100768315 and 100774665 and 100773930) or (100762500 and 100752884 and 100763970 and 100755187 and 100773930 and 100768315 and 100754134 and 100774665) or (100762500 and 100752884 and 100763970 and 100765179 and 100754134 and 100773930 and 100768315 and 100774665) or (100762500 and 100752884 and 100755187 and 100773930 and 100768315 and 100754134 and 100774299 and 100774665) or (100762500 and 100752884 and 100765359 and 100756094 and 100754134 and 100755187 and 100773930 and 100768315) or (100762500 and 100752884 and 100755187 and 100763093 and 100768315 and 100754134 and 100763970 and 100774665) or (100762500 and 100754134 and 100752884 and 100755187 and 100763093 and 100768315 and 100774299 and 100774665) or (100762500 and 100752884 and 100763970 and 100756094 and 100765179 and 100754134 and 100768315 and 100773930) or (100762500 and 100752884 and 100754134 and 100763970 and 100755187 and 100756094 and 100768315 and 100773930) or (100762500 and 100752884 and 100754134 and 100755187 and 100768315 and 100763970 and 100773930 and 100774665) or (100762500 and 100752884 and 100768315 and 100765179 and 100754134 and 100774299 and 100773930 and 100774665) or (100762500 and 100752884 and 100765359 and 100756094 and 100765179 and 100754134 and 100773930 and 100768315) or (100762500 and 100752884 and 100754134 and 100763970 and 100755187 and 100773930 and 100756094 and 100768315) or (100762500 and 100754134 and 100752884 and 100755187 and 100763093 and 100765359 and 100768315 and 100774665) or (100762500 and 100752884 and 100765359 and 100756094 and 100754134 and 100755187 and 100768315 and 100773930) or (100762500 and 100752884 and 100763093 and 100768315 and 100765179 and 100754134 and 100774299 and 100774665) or (100762500 and 100754134 and 100752884 and 100755187 and 100773930 and 100768315 and 100774299 and 100774665) or (100762500 and 100754134 and 100752884 and 100756094 and 100763970 and 100755187 and 100773930 and 100768315) or (100762500 and 100754134 and 100752884 and 100773930 and 100756094 and 100768315 and 100765179 and 100774299) or (100762500 and 100752884 and 100755187 and 100763093 and 100756094 and 100768315 and 100754134 and 100763970) or (100762500 and 100754134 and 100752884 and 100765359 and 100756094 and 100765179 and 100768315 and 100773930) or (100762500 and 100754134 and 100752884 and 100763093 and 100756094 and 100768315 and 100765179 and 100774299) or (100762500 and 100752884 and 100754134 and 100755187 and 100763093 and 100768315 and 100763970 and 100774665) or (100762500 and 100752884 and 100763093 and 100768315 and 100765179 and 100754134 and 100763970 and 100774665) or (100762500 and 100752884 and 100765359 and 100754134 and 100755187 and 100768315 and 100774665 and 100773930) or (100762500 and 100752884 and 100765359 and 100754134 and 100755187 and 100763093 and 100768315 and 100774665) or (100762500 and 100752884 and 100763970 and 100763093 and 100768315 and 100765179 and 100754134 and 100774665) or (100762500 and 100752884 and 100755187 and 100773930 and 100768315 and 100754134 and 100763970 and 100774665) or (100762500 and 100754134 and 100752884 and 100763970 and 100756094 and 100765179 and 100773930 and 100768315) or (100762500 and 100752884 and 100754134 and 100763093 and 100756094 and 100768315 and 100765179 and 100774299) or (100762500 and 100754134 and 100752884 and 100765179 and 100763970 and 100768315 and 100774665 and 100773930) or (100762500 and 100754134 and 100752884 and 100763093 and 100765179 and 100763970 and 100768315 and 100774665) or (100762500 and 100752884 and 100756094 and 100774299 and 100754134 and 100755187 and 100773930 and 100768315) or (100762500 and 100754134 and 100752884 and 100755187 and 100773930 and 100756094 and 100768315 and 100774299) or (100762500 and 100752884 and 100765359 and 100756094 and 100768315 and 100765179 and 100754134 and 100773930) or (100762500 and 100752884 and 100754134 and 100763970 and 100755187 and 100763093 and 100756094 and 100768315) or (100762500 and 100752884 and 100756094 and 100774299 and 100754134 and 100755187 and 100768315 and 100773930) or (100762500 and 100752884 and 100774299 and 100754134 and 100755187 and 100768315 and 100774665 and 100773930) or (100762500 and 100752884 and 100755187 and 100763093 and 100756094 and 100768315 and 100754134 and 100774299) or (100762500 and 100754134 and 100752884 and 100765359 and 100763093 and 100765179 and 100768315 and 100774665) or (100762500 and 100752884 and 100755187 and 100763093 and 100765359 and 100756094 and 100768315 and 100754134) or (100762500 and 100752884 and 100756094 and 100765179 and 100763970 and 100754134 and 100768315 and 100773930) or (100762500 and 100752884 and 100756094 and 100763970 and 100755187 and 100773930 and 100768315 and 100754134) or (100762500 and 100754134 and 100752884 and 100763970 and 100763093 and 100756094 and 100765179 and 100768315) or (100762500 and 100754134 and 100752884 and 100755187 and 100756094 and 100768315 and 100763970 and 100773930) or (100762500 and 100754134 and 100752884 and 100763970 and 100765179 and 100773930 and 100768315 and 100774665) or (100762500 and 100752884 and 100755187 and 100756094 and 100768315 and 100754134 and 100774299 and 100773930) or (100762500 and 100752884 and 100765359 and 100763093 and 100756094 and 100765179 and 100754134 and 100768315) or (100762500 and 100752884 and 100754134 and 100755187 and 100773930 and 100768315 and 100763970 and 100774665) or (100762500 and 100752884 and 100763093 and 100765359 and 100765179 and 100754134 and 100768315 and 100774665) or (100762500 and 100752884 and 100765359 and 100756094 and 100765179 and 100754134 and 100768315 and 100773930) or (100762500 and 100754134 and 100752884 and 100755187 and 100768315 and 100774299 and 100773930 and 100774665) or (100762500 and 100752884 and 100765359 and 100756094 and 100768315 and 100765179 and 100754134 and 100773930) or (100762500 and 100752884 and 100765359 and 100756094 and 100754134 and 100755187 and 100773930 and 100768315) or (100762500 and 100754134 and 100752884 and 100765359 and 100755187 and 100773930 and 100768315 and 100774665) or (100762500 and 100752884 and 100765359 and 100754134 and 100755187 and 100773930 and 100768315 and 100774665) or (100762500 and 100752884 and 100763970 and 100773930 and 100768315 and 100765179 and 100754134 and 100774665) or (100762500 and 100754134 and 100752884 and 100763970 and 100755187 and 100768315 and 100773930 and 100774665) or (100762500 and 100752884 and 100765359 and 100763093 and 100768315 and 100765179 and 100754134 and 100774665) or (100762500 and 100752884 and 100763970 and 100765179 and 100754134 and 100768315 and 100774665 and 100773930) or (100762500 and 100752884 and 100765359 and 100755187 and 100768315 and 100754134 and 100774665 and 100773930) or (100762500 and 100752884 and 100765359 and 100756094 and 100755187 and 100768315 and 100754134 and 100773930) or (100762500 and 100752884 and 100754134 and 100763093 and 100768315 and 100765179 and 100774299 and 100774665) or (100762500 and 100752884 and 100763970 and 100773930 and 100756094 and 100768315 and 100765179 and 100754134) or (100762500 and 100754134 and 100752884 and 100765359 and 100756094 and 100765179 and 100768315 and 100773930) or (100762500 and 100752884 and 100763970 and 100768315 and 100765179 and 100754134 and 100773930 and 100774665) or (100762500 and 100752884 and 100763970 and 100755187 and 100773930 and 100756094 and 100768315 and 100754134) or (100762500 and 100754134 and 100752884 and 100763970 and 100755187 and 100763093 and 100756094 and 100768315) or (100762500 and 100752884 and 100754134 and 100763970 and 100755187 and 100768315 and 100773930 and 100774665) or (100762500 and 100754134 and 100752884 and 100765359 and 100765179 and 100768315 and 100774665 and 100773930) or (100762500 and 100752884 and 100754134 and 100756094 and 100768315 and 100765179 and 100774299 and 100773930) or (100762500 and 100752884 and 100754134 and 100763970 and 100755187 and 100773930 and 100768315 and 100774665) or (100762500 and 100752884 and 100755187 and 100763093 and 100765359 and 100768315 and 100754134 and 100774665) or (100762500 and 100752884 and 100773930 and 100765359 and 100756094 and 100768315 and 100765179 and 100754134) or (100762500 and 100754134 and 100752884 and 100763970 and 100763093 and 100765179 and 100768315 and 100774665) or (100762500 and 100752884 and 100754134 and 100755187 and 100763093 and 100756094 and 100768315 and 100763970) or (100762500 and 100754134 and 100752884 and 100755187 and 100763093 and 100756094 and 100768315 and 100774299) or (100762500 and 100752884 and 100773930 and 100768315 and 100765179 and 100754134 and 100763970 and 100774665) or (100762500 and 100752884 and 100755187 and 100768315 and 100754134 and 100774299 and 100773930 and 100774665) or (100762500 and 100754134 and 100752884 and 100765359 and 100755187 and 100756094 and 100768315 and 100773930) or (100762500 and 100752884 and 100765359 and 100754134 and 100755187 and 100763093 and 100756094 and 100768315) or (100762500 and 100752884 and 100773930 and 100768315 and 100765179 and 100754134 and 100774299 and 100774665) or (100762500 and 100752884 and 100756094 and 100768315 and 100765179 and 100754134 and 100774299 and 100773930) or (100762500 and 100752884 and 100765359 and 100765179 and 100754134 and 100773930 and 100768315 and 100774665) or (100762500 and 100754134 and 100752884 and 100755187 and 100763093 and 100765359 and 100756094 and 100768315) or (100762500 and 100754134 and 100752884 and 100765179 and 100763970 and 100773930 and 100768315 and 100774665) or (100762500 and 100752884 and 100755187 and 100756094 and 100768315 and 100754134 and 100763970 and 100773930) or (100762500 and 100754134 and 100752884 and 100773930 and 100768315 and 100765179 and 100774299 and 100774665) or (100762500 and 100752884 and 100765359 and 100755187 and 100773930 and 100768315 and 100754134 and 100774665) or (100762500 and 100752884 and 100774299 and 100754134 and 100755187 and 100773930 and 100768315 and 100774665) or (100762500 and 100754134 and 100752884 and 100755187 and 100773930 and 100765359 and 100756094 and 100768315) or (100762500 and 100752884 and 100763970 and 100756094 and 100768315 and 100765179 and 100754134 and 100773930) or (100762500 and 100752884 and 100763970 and 100755187 and 100763093 and 100768315 and 100754134 and 100774665) or (100762500 and 100752884 and 100765359 and 100768315 and 100765179 and 100754134 and 100773930 and 100774665) or (100762500 and 100752884 and 100765359 and 100763093 and 100765179 and 100754134 and 100768315 and 100774665) or (100762500 and 100752884 and 100754134 and 100773930 and 100756094 and 100768315 and 100765179 and 100774299) or (100762500 and 100754134 and 100752884 and 100755187 and 100763093 and 100768315 and 100763970 and 100774665) or (100762500 and 100754134 and 100752884 and 100763093 and 100765359 and 100756094 and 100765179 and 100768315) or (100762500 and 100752884 and 100765359 and 100755187 and 100768315 and 100754134 and 100774665 and 100773930) or (100762500 and 100752884 and 100765359 and 100763093 and 100756094 and 100768315 and 100765179 and 100754134) or (100762500 and 100752884 and 100754134 and 100755187 and 100763093 and 100768315 and 100774299 and 100774665) or (100762500 and 100752884 and 100763093 and 100765359 and 100756094 and 100768315 and 100765179 and 100754134) or (100762500 and 100754134 and 100752884 and 100763093 and 100765359 and 100765179 and 100768315 and 100774665) or (100762500 and 100752884 and 100756094 and 100765179 and 100763970 and 100754134 and 100773930 and 100768315) or (100762500 and 100752884 and 100754134 and 100755187 and 100763093 and 100765359 and 100768315 and 100774665) or (100762500 and 100752884 and 100765359 and 100755187 and 100763093 and 100756094 and 100768315 and 100754134) or (100762500 and 100754134 and 100752884 and 100755187 and 100773930 and 100765359 and 100768315 and 100774665) or (100762500 and 100752884 and 100754134 and 100768315 and 100765179 and 100774299 and 100773930 and 100774665) or (100762500 and 100752884 and 100765359 and 100765179 and 100754134 and 100773930 and 100768315 and 100774665) or (100762500 and 100752884 and 100765359 and 100756094 and 100765179 and 100754134 and 100768315 and 100773930) or (100762500 and 100752884 and 100765359 and 100756094 and 100765179 and 100754134 and 100773930 and 100768315) or (100762500 and 100752884 and 100773930 and 100756094 and 100768315 and 100765179 and 100754134 and 100763970) or (100762500 and 100752884 and 100765359 and 100755187 and 100763093 and 100768315 and 100754134 and 100774665) or (100762500 and 100752884 and 100754134 and 100773930 and 100768315 and 100765179 and 100774299 and 100774665) or (100762500 and 100752884 and 100763970 and 100763093 and 100765179 and 100754134 and 100768315 and 100774665) or (100762500 and 100752884 and 100773930 and 100756094 and 100768315 and 100765179 and 100754134 and 100774299) or (100762500 and 100752884 and 100755187 and 100773930 and 100756094 and 100768315 and 100754134 and 100774299) or (100762500 and 100754134 and 100752884 and 100765359 and 100755187 and 100763093 and 100756094 and 100768315) or (100762500 and 100752884 and 100763093 and 100756094 and 100768315 and 100765179 and 100754134 and 100774299) or (100762500 and 100752884 and 100763970 and 100755187 and 100763093 and 100756094 and 100768315 and 100754134) or (100762500 and 100752884 and 100765359 and 100756094 and 100755187 and 100768315 and 100754134 and 100773930) or (100762500 and 100754134 and 100752884 and 100755187 and 100765359 and 100768315 and 100773930 and 100774665) or (100762500 and 100754134 and 100752884 and 100756094 and 100765179 and 100763970 and 100768315 and 100773930) or (100762500 and 100752884 and 100765359 and 100768315 and 100765179 and 100754134 and 100773930 and 100774665) or (100762500 and 100754134 and 100752884 and 100763093 and 100756094 and 100765179 and 100763970 and 100768315) or (100762500 and 100754134 and 100752884 and 100763970 and 100756094 and 100765179 and 100768315 and 100773930) or (100762500 and 100752884 and 100768315 and 100765179 and 100754134 and 100763970 and 100773930 and 100774665) or (100762500 and 100752884 and 100765359 and 100773930 and 100756094 and 100768315 and 100765179 and 100754134) or (100762500 and 100754134 and 100752884 and 100755187 and 100763093 and 100756094 and 100768315 and 100763970) or (100762500 and 100754134 and 100752884 and 100755187 and 100756094 and 100768315 and 100774299 and 100773930) or (100762500 and 100754134 and 100752884 and 100755187 and 100768315 and 100763970 and 100773930 and 100774665) or (100762500 and 100752884 and 100754134 and 100755187 and 100763093 and 100756094 and 100768315 and 100774299) or (100762500 and 100752884 and 100756094 and 100768315 and 100765179 and 100754134 and 100763970 and 100773930) or (100762500 and 100752884 and 100763093 and 100756094 and 100768315 and 100765179 and 100754134 and 100763970) or (100762500 and 100754134 and 100752884 and 100763970 and 100755187 and 100773930 and 100756094 and 100768315) or (100762500 and 100752884 and 100765359 and 100756094 and 100755187 and 100773930 and 100768315 and 100754134) or (100762500 and 100754134 and 100752884 and 100765359 and 100755187 and 100763093 and 100768315 and 100774665) or (100762500 and 100752884 and 100756094 and 100763970 and 100754134 and 100755187 and 100773930 and 100768315)) | -
choline phosphate intracellular transport | choline phosphate c5h13no4p [cytosol] <-> choline phosphate c5h13no4p [lysosome] | several | - | - | -
CoA transport in lysosome via diffusion | CoA [cytosol] <-> CoA [lysosome] | several | - | - | -
Intracellular Transport of Cervonic Acid, C22:6 N-3 | cervonic acid, c22:6 n-3 [lysosome] <-> cervonic acid, c22:6 n-3 [cytosol] | several | - | - | -
chondroitin sulfate A transport, extracellular to lysosome | chondroitin sulfate a (galnac4s-glca) proteoglycan [extracellular space] -> chondroitin sulfate a (galnac4s-glca) proteoglycan [lysosome] | several | - | - | -
chondroitin sulfate B transport, extracellular to lysosome | chondroitin sulfate b / dermatan sulfate (idoa2s-galnac4s) proteoglycan [extracellular space] -> chondroitin sulfate b / dermatan sulfate (idoa2s-galnac4s) proteoglycan [lysosome] | several | - | - | -
chondroitin sulfate C transport, extracellular to lysosome | chondroitin sulfate c (galnac6s-glca) proteoglycan [extracellular space] -> chondroitin sulfate c (galnac6s-glca) proteoglycan [lysosome] | several | - | - | -
chondroitin sulfate D transport, extracellular to lysosome | chondroitin sulfate d (glcnac6s-glca2s) proteoglycan [extracellular space] -> chondroitin sulfate d (glcnac6s-glca2s) proteoglycan [lysosome] | several | - | - | -
chondroitin sulfate E transport, extracellular to lysosome | chondroitin sulfate e (galnac4,6dis-glca) proteoglycan [extracellular space] -> chondroitin sulfate e (galnac4,6dis-glca) proteoglycan [lysosome] | several | - | - | -
dihydrofolate reversible lysosomal transport | 7,8-dihydrofolate [cytosol] <-> 7,8-dihydrofolate [lysosome] | several | - | - | -
digalside hs intracellular transport | digalactosylceramide [cytosol] <-> digalactosylceramide [lysosome] | several | - | - | -
formaldehyde transport via diffusion (lysosomall) | formaldehyde [lysosome] <-> formaldehyde [cytosol] | several | - | - | -
L-fucose efflux from lysosome | l-fucose [lysosome] -> l-fucose [cytosol] | several | - | - | -
galgluside hs intracellular transport | galactosyl glucosyl ceramide [cytosol] <-> galactosyl glucosyl ceramide [lysosome] | several | - | - | -
galactocerebroside intracellular transport | d-galactosyl-n-acylsphingosine [cytosol] <-> d-galactosyl-n-acylsphingosine [lysosome] | several | - | - | -
galactose efflux from lysosome | d-galactose [lysosome] -> d-galactose [cytosol] | several | - | - | -
globoside intracellular transport | globoside [cytosol] <-> globoside [lysosome] | several | - | - | -
glucose efflux from lysosome | d-glucose [lysosome] -> d-glucose [cytosol] | several | - | - | -
glucuronate transport, lysososme | d-glucuronate [cytosol] + H+ [cytosol] <-> d-glucuronate [lysosome] + H+ [lysosome] | several | - | 100757887 | -
Glutamate transport, lysosomal | l-glutamate(1-) [lysosome] -> l-glutamate(1-) [cytosol] | several | - | - | -
guanosine facilated transport from lysosome | guanosine [lysosome] <-> guanosine [cytosol] | several | - | 100767453 | -
hydrogen peroxide lysosomal transport via diffusion | hydrogen peroxide [cytosol] <-> hydrogen peroxide [lysosome] | several | - | - | -
H2O transport, lysosomal | h2o [cytosol] <-> h2o [lysosome] | several | - | - | -
hyaluronan transport, extracellular to lysosome | hyaluronan [extracellular space] -> hyaluronan [lysosome] | several | 3.2.1.35 | - | -
Transport of Protein-linked serine residue (glycosaminoglycan attachment site), Endoplasmic Reticulum | protein-linked serine residue (glycosaminoglycan attachment site) [lysosome] <-> protein-linked serine residue (glycosaminoglycan attachment site) [endoplasmic reticulum] | several | - | - | -
heparan sulfate transport, extracellular to lysosome | heparan sulfate proteoglycan [extracellular space] -> heparan sulfate proteoglycan [lysosome] | several | - | - | -
iduronate transport into lysososme | H+ [cytosol] + l-iduronate [cytosol] <-> H+ [lysosome] + l-iduronate [lysosome] | several | - | 100757887 | -
keratan sulfate II (core 2) transport, extracellular to lysosome | keratan sulfate ii (core 2-linked) [extracellular space] -> keratan sulfate ii (core 2-linked) [lysosome] | several | - | - | -
keratan sulfate II (core 4) transport, extracellular to lysosome | keratan sulfate ii (core 4-linked) [extracellular space] -> keratan sulfate ii (core 4-linked) [lysosome] | several | - | - | -
keratan sulfate I transport, extracellular to lysosome | keratan sulfate i [extracellular space] -> keratan sulfate i [lysosome] | several | - | - | -
lactose transport from cytosol to lysosome (via autophagocytosis) | lactose [cytosol] -> lactose [lysosome] | several | - | - | -
mannose efflux from lysosome | d-mannose [lysosome] -> d-mannose [cytosol] | several | - | - | -
Methanol transporter, lysosome | methanol [cytosol] <-> methanol [lysosome] | several | - | - | -
n2m2nmasn transport, extracellular to lysosome | n-acetyl-beta-d-glucosaminyl-1,2-alpha-d-mannosyl-1,3-(n-acetyl-beta-d-glucosaminyl-1,2-alpha-d-mannosyl-1,6)-(n-acetyl-beta-d-glucosaminyl-1,4)-beta-d-mannosyl-1,4-n-acetyl-beta-d-glucosaminyl-r [extracellular space] -> n-acetyl-beta-d-glucosaminyl-1,2-alpha-d-mannosyl-1,3-(n-acetyl-beta-d-glucosaminyl-1,2-alpha-d-mannosyl-1,6)-(n-acetyl-beta-d-glucosaminyl-1,4)-beta-d-mannosyl-1,4-n-acetyl-beta-d-glucosaminyl-r [lysosome] | several | - | - | -
fatty acid intracellular transport | rtotal c [cytosol] <-> rtotal c [lysosome] | several | - | - | -
s2l2fn2m2masn transport, extracellular to lysosome | pa6 [extracellular space] -> pa6 [lysosome] | several | - | - | -
s2l2n2m2masn transport, extracellular to lysosome | de-fuc form of pa6 [extracellular space] -> de-fuc form of pa6 [lysosome] | several | - | - | -
sgalside hs intracellular transport | sulfatide galactocerebroside [cytosol] <-> sulfatide galactocerebroside [lysosome] | several | - | - | -
Sulfate transport (lysosome) | sulfate [lysosome] <-> sulfate [cytosol] | several | - | - | -
sphingosine intracellular transport | sphingosine cytosol [cytosol] <-> sphingosine cytosol [lysosome] | several | - | - | -
sphingomyelin intracellular transport | sphingomyelin betaine [cytosol] <-> sphingomyelin betaine [lysosome] | several | - | - | -
5,6,7,8-Tetrahydrofolate transport, diffusion, lysosomal | 5,6,7,8-tetrahydrofolate [cytosol] <-> 5,6,7,8-tetrahydrofolate [lysosome] | several | - | - | -
thymidine facilated transport from lysosome | thymidine c10h14n2o5 [lysosome] <-> thymidine c10h14n2o5 [cytosol] | several | - | 100767453 | -
Intracellular Transport of Timnodonic Acid | 5,8,11,14,17-eicosapentenoic acid [lysosome] <-> 5,8,11,14,17-eicosapentenoic acid [cytosol] | several | - | - | -
udpacgal intracellular transport | udp-n-acetyl-d-galactosamine [cytosol] <-> udp-n-acetyl-d-galactosamine [lysosome] | several | - | - | -
udp intracellular transport | udp c9h11n2o12p2 [cytosol] <-> udp c9h11n2o12p2 [lysosome] | several | - | - | -
Uridine facilated transport from lysosome | uridine [lysosome] <-> uridine [cytosol] | several | - | 100767453 | -
Intracellular Transport of 1-Gamma-Linolenoyl-Cholesterol, Cholesterol-Ester (18:3, Delta 6, 9, 12) | 1-gamma-linolenoyl-cholesterol, cholesterol-ester (18:3, delta 6, 9, 12) [cytosol] <-> 1-gamma-linolenoyl-cholesterol, cholesterol-ester (18:3, delta 6, 9, 12) [lysosome] | several | - | - | -
Intracellular Transport of 1-Timnodnoyl-Cholesterol, Cholesterol-Ester (20:5, Delta 5, 8, 11, 14, 17) | 1-timnodnoyl-cholesterol, cholesterol-ester (20:5, delta 5,8,11,14,17) [cytosol] <-> 1-timnodnoyl-cholesterol, cholesterol-ester (20:5, delta 5,8,11,14,17) [lysosome] | several | - | - | -
Intracellular Transport of Cholesteryl Docosahexanoate, Cholesterol-Ester (22:6, Delta 4, 7, 10, 13, 16, 19) | cholesteryl docosahexanoate, cholesterol-ester (22:6, delta 4,7,10,13,16,19) [cytosol] <-> cholesteryl docosahexanoate, cholesterol-ester (22:6, delta 4,7,10,13,16,19) [lysosome] | several | - | - | -
Arachidonate transport reaction, ER | arachidonic acid [lysosome] <-> arachidonic acid [cytosol] | several | - | - | -
solute carrier family 27 (fatty acid transporter), member 5 TCDB:4.C.1.1.5 TCDB:4.C.1.1.8 | stearidonic acid c18:4, n-3 [lysosome] <-> stearidonic acid c18:4, n-3 [cytosol] | several | - | 100765567 | -
Vesicular transport | Linoleic Acid [lysosome] -> Linoleic Acid [endoplasmic reticulum] | several | - | - | -
Vesicular transport | Linoleic Acid [lysosome] <-> Linoleic Acid [cytosol] | several | - | - | -
cholesterol vesicular transport | chsterol c [lysosome] <-> chsterol c [cytosol] | several | - | - | -
Facilitated diffusion | phosphate [lysosome] -> phosphate [cytosol] | several | - | - | -
Vesicular transport | gamma-linolenic acid [cytosol] -> gamma-linolenic acid [lysosome] | several | - | - | -
Vesicular transport | gamma-linolenic acid [lysosome] -> gamma-linolenic acid [endoplasmic reticulum] | several | - | - | -
Vesicular transport | octadecenoate (n-c18:1) [lysosome] -> octadecenoate (n-c18:1) [endoplasmic reticulum] | several | - | - | -
Vesicular transport | octadecenoate (n-c18:1) [lysosome] <-> octadecenoate (n-c18:1) [cytosol] | several | - | - | -
Vesicular transport | hexadecenoate (n-c16:1) [cytosol] -> hexadecenoate (n-c16:1) [lysosome] | several | - | - | -
Vesicular transport | alpha-linolenic acid, c18:3, n-3 [cytosol] -> alpha-linolenic acid, c18:3, n-3 [lysosome] | several | - | - | -
Vesicular transport | alpha-linolenic acid, c18:3, n-3 [lysosome] -> alpha-linolenic acid, c18:3, n-3 [endoplasmic reticulum] | several | - | - | -
Vesicular transport | dihomo-gamma-linolenic acid (n-6) [cytosol] -> dihomo-gamma-linolenic acid (n-6) [lysosome] | several | - | - | -
Vesicular transport | dihomo-gamma-linolenic acid (n-6) [lysosome] -> dihomo-gamma-linolenic acid (n-6) [endoplasmic reticulum] | several | - | - | -
Xylose efflux from lysosome | aldehydo-d-xylose [lysosome] -> aldehydo-d-xylose [cytosol] | several | - | - | -
Transport of Dephospho Coenzyme A via Diffusion, Lysosomal | dephospho coenzyme a [lysosome] <-> dephospho-coa [cytosol] | several | - | - | -
Transport of Gd1B | gd1b [cytosol] <-> gd1b [lysosome] | several | - | - | -